Thiamine metabolism in Salmonella enterica subsp enterica serovar Newport str CVM 19567
Subsystem of AGORA2 Salmonella enterica subsp enterica serovar Newport str CVM 19567, a genome-scale metabolic model of Salmonella enterica subsp enterica serovar Newport str CVM 19567, version 2.01. It holds 14 reactions and 20 genes.

reaction | equation | compartment | EC | gene rule | PMID
4-amino-5-hydroxymethyl-2-methylpyrimidine synthetase | 5-amino-1-(5-phospho-D-ribosyl)imidazole + H2O => 4-Amino-5-hydroxymethyl-2-methylpyrimidine + glycolaldehyde + 0.5 O2 + phosphate | cytosol | - | SEEN567_RS44775 | -
hydroxymethylpyrimidine kinase (ATP) | 4-Amino-5-hydroxymethyl-2-methylpyrimidine + ATP => 4-Amino-2-methyl-5-phosphomethylpyrimidine + ADP + H+ | cytosol | 2.7.1.49 | SEEN567_RS27040 | -
phosphomethylpyrimidine kinase | 4-Amino-2-methyl-5-phosphomethylpyrimidine + ATP => 2-Methyl-4-amino-5-hydroxymethylpyrimidine diphosphate + ADP | cytosol | 2.7.4.7 | 796735.3.775_18.peg | -
thiamine-phosphate diphosphorylase | 2-Methyl-4-amino-5-hydroxymethylpyrimidine diphosphate + 4-Methyl-5-(2-phosphoethyl)-thiazole + H+ => Diphosphate + Thiamin monophosphate | cytosol | 2.5.1.3 | SEEN567_RS44780 | -
thiamine-phosphate kinase | ATP + Thiamin monophosphate => ADP + Thiamine diphosphate | cytosol | 2.7.4.16 | SEEN567_RS41095 or WP_000742083.1 | -
Thiamine-phosphate diphosphorylase | 2-Methyl-4-amino-5-hydroxymethylpyrimidine diphosphate + 4-Methyl-5-[2-(phosphonooxy)ethyl]-1,3-thiazole-2-carboxylate + 2 H+ <=> CO2 + Diphosphate + Thiamin monophosphate | cytosol | - | 796735.3.4528_5.peg | -
4-amino-2-methyl-5-phosphomethylpyrimidine synthetase | 5-amino-1-(5-phospho-D-ribosyl)imidazole + H2O + NAD+ => 4-Amino-2-methyl-5-phosphomethylpyrimidine + 2 Formate + 3 H+ + NADH | cytosol | - | - | -
4-amino-2-methyl-5-phosphomethylpyrimidine synthetase | 5-amino-1-(5-phospho-D-ribosyl)imidazole + S-Adenosyl-L-methionine => 4-Amino-2-methyl-5-phosphomethylpyrimidine + carbon monoxide + 5-Deoxyadenosine + Formate + 2 H+ + L-methionine | cytosol | - | 796735.3.4527_16.peg | -
tRNA uracil 4-sulfurtransferase | Adenylyl-[ThiS protein] + S-sulfanylcysteine-[IscS protein] + NADPH <=> AMP + HS-[IscS protein] + NADP+ + Thiocarboxy-[ThiS protein] | cytosol | - | 796735.3.3758_21.peg | -
Thiazole synthase | 1-deoxy-D-xylulose 5-phosphate + Iminoglycine + Thiocarboxy-[ThiS protein] <=> 2-[(2R,5Z)-2-Carboxy-4-methylthiazol-5(2H)-ylidene]ethyl phosphate + 2 H2O + H+ + [ThiS protein] | cytosol | - | 796735.3.4531.peg | -
thiazole phosphate synthesis | ATP + L-cysteine + 1-deoxy-D-xylulose 5-phosphate + L-tyrosine => 4-Hydroxy-benzyl alcohol + 4-Methyl-5-(2-phosphoethyl)-thiazole + L-alanine + AMP + CO2 + H2O + H+ + Diphosphate | cytosol | - | unknown genes and SEEN567_RS44785 and (SEEN567_RS44790 or WP_001166841.1) and SEEN567_RS44795 | -
thiamine kinase | ATP + Thiamin => ADP + H+ + Thiamin monophosphate | cytosol | 2.7.1.89 | WP_001257323.1 or SEEN567_RS35325 | -
thiaminase | H2O + Thiamin => 4-Amino-5-hydroxymethyl-2-methylpyrimidine + 4-Methyl-5-(2-hydroxyethyl)-thiazole + H+ | cytosol | 3.5.99.2 | SEEN567_RS29300 or WP_001237059.1 | -
hydroxyethylthiazole kinase | 4-Methyl-5-(2-hydroxyethyl)-thiazole + ATP => 4-Methyl-5-(2-phosphoethyl)-thiazole + ADP + H+ | cytosol | 2.7.1.50 | WP_001182158.1 or SEEN567_RS27035 | -